Organism: Homo sapiens
Category: Metabolic

## Summary
A triglyceride (TG, triacylglycerol, TAG, or triacylglyceride) is an ester derived from glycerol and three fatty acids. Triglycerides are the main constituents of body fat in humans and other animals, as well as vegetable fat. They are also present in the blood to enable the bidirectional transference of adipose fat and blood glucose from the liver, and are a major component of human skin oils. (Wikipedia) De novo biosynthesis of triglycerides is also known as the phosphatidic acid pathway, and it is mainly associated with the liver and adipose tissue. All membrane-localized enzymes are coloured dark green in the image. First, dihydroxyacetone phosphate (or glycerone phosphate) from glycolysis is used by the cytosolic enzyme glycerol-3-phosphate dehydrogenase [NAD(+)] to synthesize sn-glycerol 3-phosphate. Second, the mitochondrial outer membrane enzyme glycerol-3-phosphate acyltransferase esterifies an acyl-group to the sn-1 position of sn-glycerol 3-phosphate to form 1-acyl-sn-glycerol 3-phosphate (lysophosphatidic acid or LPA). The next three steps are localized to the endoplasmic reticulum membrane. The enzyme 1-acyl-sn-glycerol-3-phosphate acyltransferase converts LPA into phosphatidic acid (1,2-diacyl-sn-glycerol 3-phosphate) by esterifying an acyl-group to the sn-2 position of the glycerol backbone. Next, magnesium-dependent phosphatidate phosphatase catalyzes the conversion of phosphatidic acid into diacylglycerol. Last, the enzyme diacylglycerol O-acyltransferase synthesizes triacylglycerol from diacylglycerol and a fatty acyl-CoA.

## Proteins
Glycerol-3-phosphate acyltransferase 1, mitochondrial (GPAM, Q9HCL2); Glycerol-3-phosphate dehydrogenase [NAD(+)], cytoplasmic (GPD1, P21695); 1-acyl-sn-glycerol-3-phosphate acyltransferase alpha (AGPAT1, Q99943); Diacylglycerol O-acyltransferase 1 (DGAT1, O75907); Phosphatidate phosphatase LPIN1 (LPIN1, Q14693)

## Metabolites
Coenzyme A; DG(18:0/18:1(11Z)/0:0); Dihydroxyacetone phosphate; Eicosapentaenoyl-CoA; Glycerol 3-phosphate; Hydrogen Ion; LPA(18:0/0:0); NAD; NADH; PA(18:0/18:1(11Z)); Phosphate; Stearoyl-CoA; TG(18:0/18:1(11Z)/20:5(5Z,8Z,11Z,14Z,17Z)); Water; cis-Vaccenoyl-CoA

## Reactions
1. NADH + Dihydroxyacetone phosphate + Hydrogen Ion => NAD + Glycerol 3-phosphate; catalysed by Glycerol-3-phosphate dehydrogenase [NAD(+)], cytoplasmic (GPD1)
2. Stearoyl-CoA + Glycerol 3-phosphate => Coenzyme A + LPA(18:0/0:0); catalysed by Glycerol-3-phosphate acyltransferase 1, mitochondrial (GPAM)
3. LPA(18:0/0:0) + cis-Vaccenoyl-CoA => Coenzyme A + PA(18:0/18:1(11Z)); catalysed by 1-acyl-sn-glycerol-3-phosphate acyltransferase alpha (AGPAT1)
4. Water + PA(18:0/18:1(11Z)) => DG(18:0/18:1(11Z)/0:0) + Phosphate; catalysed by Phosphatidate phosphatase LPIN1 (LPIN1)
5. Eicosapentaenoyl-CoA + DG(18:0/18:1(11Z)/0:0) => Coenzyme A + TG(18:0/18:1(11Z)/20:5(5Z,8Z,11Z,14Z,17Z)); catalysed by Diacylglycerol O-acyltransferase 1 (DGAT1)

## Linked pathways
Glycolysis via Dihydroxyacetone phosphate

## References
PMID 18238778, PMID 21873652, PMID 16214399, PMID 8944226, PMID 24549054, PMID 7772607, PMID 14702039, PMID 17974005

Pathway: De Novo Triacylglycerol Biosynthesis TG(18:0/18:1(11Z)/20:5(5Z,8Z,11Z,14Z,17Z)) (SMP0018464, PW019339)